filtered-Reactions.tbl (DriesClose/Validation-PaRMMoSaHN): D-galactose degradation I (Leloir pathway)
Organism: an organism or community that the file does not name
6 reactions and 4 genes.

1. UDPglucose 4-epimerase, EC 5.1.3.2
   UDP-glucose <=> UDP-galactose  (cytosol)
   Genes: MAHDIM_11410

2. UDPglucose:alpha-D-galactose-1-phosphate uridylyltransferase, EC 2.7.7.12
   UDP-glucose + D-Galactose 1-phosphate <=> Glucose-1-phosphate + UDP-galactose  (cytosol)
   Genes: MAHDIM_11425

3. UDP-N-acetyl-D-glucosamine 4-epimerase, EC 5.1.3.2
   UDP-N-acetylglucosamine <=> UDP-N-acetyl-D-galactosamine  (cytosol)
   Genes: MAHDIM_01670 or MAHDIM_11410

4. ATP:D-galactose 1-phosphotransferase, EC 2.7.1.6
   ATP + Galactose => H+ + ADP + D-Galactose 1-phosphate  (cytosol)
   Genes: MAHDIM_11430

5. dTDPglucose 4-epimerase, EC 5.1.3.2
   dTDPglucose <=> dTDP-galactose  (cytosol)
   Genes: MAHDIM_11410

6. ATP:D-galactose 1-phosphotransferase, EC 2.7.1.6
   ATP + beta D-Galactose => H+ + ADP + D-Galactose 1-phosphate  (cytosol)
   Genes: MAHDIM_11430

Genes: MAHDIM_11410, MAHDIM_01670, MAHDIM_11425, MAHDIM_11430